Path2Models BMID000000140900: Chlorocyclohexane and chlorobenzene degradation
Organism: Hyphomicrobium denitrificans (strain ATCC 51888 / DSM 1869 / NCIB 11706 / TK 0415)
6 reactions and 4 genes.
The model assigns no subsystems; reactions are grouped by the KEGG pathway of their KEGG reaction, so a group may be only a fragment of its pathway. Arrows are two-way because the pipeline did not curate directions.

reaction | equation | compartment | EC | gene rule | PMID
MNXR60298_i: 4-carboxymethylenebut-2-en-4-olide lactonohydrolase | H2O + trans-dienelactone <-> H(+) + maleylacetate | intracellular | 3.1.1.45 | Hden_2297 or Hden_2787 or MetaCyc_GIWL_2328_MONOMER or MetaCyc_GIWL_2826_MONOMER | -
MNXR10798_i: 4-Carboxymethylenebut-2-en-4-olide lactonohydrolase | H2O + 4-carboxylatomethylenebut-2-en-4-olide <-> H(+) + maleylacetate | intracellular | 3.1.1.45 | Hden_2297 or Hden_2787 or MetaCyc_GIWL_2328_MONOMER or MetaCyc_GIWL_2826_MONOMER | -
MNXR60296_i: 4-carboxymethylenebut-2-en-4-olide lactonohydrolase | H2O + 2,5-dichloro-trans-dienelactone <-> H(+) + 2,5-dichloro-4-oxohex-2-enedioate(2-) | intracellular | 3.1.1.45 | Hden_2297 or Hden_2787 | -
MNXR16163_i: R05511 | H2O + cis-2-chloro-4-carboxylatomethylenebut-2-en-1,4-olide <-> H(+) + 2-chloromaleylacetate | intracellular | 3.1.1.45 | Hden_2297 or Hden_2787 | -
MNXR41907_i: Protoanemonin lactonohydrolase | H2O + protoanemonin <-> H(+) + cis-Acetylacrylate | intracellular | 3.1.1.45 | Hden_2297 or Hden_2787 | -
MNXR61046_i: 2,3,5-trichlorodienelactone lactonohydrolase | H2O + 2,3,5-Trichlorodienelactone <-> H(+) + 2,3,5-trichloromaleylacetic acid | intracellular | 3.1.1.45 | Hden_2297 or Hden_2787 | -